380_genome (pavan-kumar-s/community_modelling), a genome-scale metabolic model of an organism or community that the file does not name: subsystems with one or two reactions (part 4 of 4)

5-methoxybenzimidazolyl adenosylcobamide biosynthesis from adenosylcobinamide-GDP
1. Nicotinate-nucleotide:dimethylbenzimidazole phospho-D-ribosyltransferase, EC 2.4.2.21
   Nicotinate ribonucleotide + Dimethylbenzimidazole <-> H+ + Niacin + alpha-Ribazole 5'-phosphate  (cytosol)
   Genes: NODE_5_26354_25347
2. Nicotinate-nucleotide 5-hydroxybenzimidazole phosphoribosyltransferase, EC 2.4.2.21
   Nicotinate ribonucleotide + 5-hydroxybenzimidazole -> H+ + Niacin + N1-(5-Phospho-alpha-D-ribosyl)-5-hydroxybenzimidazole  (cytosol)
   Genes: NODE_5_26354_25347

5-methylbenzimidazolyl adenosylcobamide biosynthesis from adenosylcobinamide-GDP
1. Nicotinate-nucleotide:dimethylbenzimidazole phospho-D-ribosyltransferase, EC 2.4.2.21
   Nicotinate ribonucleotide + Dimethylbenzimidazole <-> H+ + Niacin + alpha-Ribazole 5'-phosphate  (cytosol)
   Genes: NODE_5_26354_25347
2. Nicotinate-nucleotide 5-hydroxybenzimidazole phosphoribosyltransferase, EC 2.4.2.21
   Nicotinate ribonucleotide + 5-hydroxybenzimidazole -> H+ + Niacin + N1-(5-Phospho-alpha-D-ribosyl)-5-hydroxybenzimidazole  (cytosol)
   Genes: NODE_5_26354_25347

5-hydroxybenzimidazolyl adenosylcobamide biosynthesis from adenosylcobinamide-GDP
1. Nicotinate-nucleotide:dimethylbenzimidazole phospho-D-ribosyltransferase, EC 2.4.2.21
   Nicotinate ribonucleotide + Dimethylbenzimidazole <-> H+ + Niacin + alpha-Ribazole 5'-phosphate  (cytosol)
   Genes: NODE_5_26354_25347
2. Nicotinate-nucleotide 5-hydroxybenzimidazole phosphoribosyltransferase, EC 2.4.2.21
   Nicotinate ribonucleotide + 5-hydroxybenzimidazole -> H+ + Niacin + N1-(5-Phospho-alpha-D-ribosyl)-5-hydroxybenzimidazole  (cytosol)
   Genes: NODE_5_26354_25347

benzimidazolyl adenosylcobamide biosynthesis from adenosylcobinamide-GDP
1. Nicotinate-nucleotide:dimethylbenzimidazole phospho-D-ribosyltransferase, EC 2.4.2.21
   Nicotinate ribonucleotide + Dimethylbenzimidazole <-> H+ + Niacin + alpha-Ribazole 5'-phosphate  (cytosol)
   Genes: NODE_5_26354_25347
2. Nicotinate-nucleotide 5-hydroxybenzimidazole phosphoribosyltransferase, EC 2.4.2.21
   Nicotinate ribonucleotide + 5-hydroxybenzimidazole -> H+ + Niacin + N1-(5-Phospho-alpha-D-ribosyl)-5-hydroxybenzimidazole  (cytosol)
   Genes: NODE_5_26354_25347

2-aminoethylphosphonate degradation II
1. (2-Aminoethyl)phosphonate:pyruvate aminotransferase, EC 2.6.1.37
   Pyruvate + Ciliatine <-> L-Alanine + Phosphonoacetaldehyde  (cytosol)
   Genes: NODE_1_25314_24250

2-aminoethylphosphonate biosynthesis
1. (2-Aminoethyl)phosphonate:pyruvate aminotransferase, EC 2.6.1.37
   Pyruvate + Ciliatine <-> L-Alanine + Phosphonoacetaldehyde  (cytosol)
   Genes: NODE_1_25314_24250

L-serine biosynthesis I
1. 3-Phosphoserine:2-oxoglutarate aminotransferase, EC 2.6.1.52
   2-Oxoglutarate + phosphoserine <-> L-Glutamate + 3-Phosphonooxypyruvate  (cytosol)
   Genes: NODE_4_187051_188118
2. O-Phospho-4-hydroxy-L-threonine:2-oxoglutarate aminotransferase, EC 2.6.1.52
   2-Oxoglutarate + 4-(Phosphonooxy)-threonine <-> L-Glutamate + 2-Oxo-3-hydroxy-4-phosphobutanoate  (cytosol)
   Genes: NODE_4_187051_188118

L-arginine degradation II (AST pathway)
1. N2-succinyl-L-ornithine:2-oxoglutarate 5-aminotransferase, EC 2.6.1.81
   2-Oxoglutarate + N2-Succinyl-L-ornithine <-> L-Glutamate + N-Succinyl-L-glutamate 5-semialdehyde  (cytosol)
   Genes: NODE_19_13109_11925

2FLHYD
1. 2-alpha-L-FUcopyranosyl-beta-D-galactoside fucohydrolase, EC 3.2.1.63
   H2O + Methyl-2-alpha-L-fucopyranosyl-beta-D-galactoside -> L-Fucose + Methyl beta-D-galactoside  (cytosol)
   Genes: NODE_4_66970_69258 or NODE_8_282143_279879
2. 1,2-alpha-L-fucosidase (HMO), EC 3.2.1.63
   H2O + 2-Fucosyllactose-c0 -> LACT + L-Fucose  (cytosol)
   Genes: NODE_4_66970_69258 or NODE_8_282143_279879

2-amino-3-carboxymuconate semialdehyde degradation to glutaryl-CoA
1. 2-Amino-3-carboxymuconate semialdehyde carboxy-lyase, EC 4.1.1.45
   2 H+ + 2-Amino-3-carboxymuconate semialdehyde -> CO2 + 2-Aminomuconate semialdehyde  (cytosol)
   Genes: NODE_1_807681_806701 or NODE_1_833813_834790

2-amino-3-carboxymuconate semialdehyde degradation to 2-hydroxypentadienoate
1. 2-Amino-3-carboxymuconate semialdehyde carboxy-lyase, EC 4.1.1.45
   2 H+ + 2-Amino-3-carboxymuconate semialdehyde -> CO2 + 2-Aminomuconate semialdehyde  (cytosol)
   Genes: NODE_1_807681_806701 or NODE_1_833813_834790

trans-3-hydroxy-L-proline degradation
1. trans-L-3-Hydroxyproline hydro-lyase, EC 4.2.1.77
   trans-L-3-Hydroxyproline -> H2O + 1-Pyrroline-2-carboxylate  (cytosol)
   Genes: NODE_6_247984_247001

S-methyl-5-thio-alpha-D-ribose 1-phosphate degradation I
1. 5-Methylthio-5-deoxy-D-ribose-1-phosphate ketol-isomerase, EC 5.3.1.23
   methylthioribose-1-phosphate <-> methylthioribulose-1-phosphate  (cytosol)
   Genes: NODE_6_155387_156421
2. S-methyl-5-thioribose-1-phosphate isomerase, EC 5.3.1.23
   5-Deoxyribose-1-phosphate <-> 5-deoxy-D-ribulose-1-phosphate-c0  (cytosol)
   Genes: NODE_6_155387_156421

5'-deoxyadenosine degradation I
1. 5-Methylthio-5-deoxy-D-ribose-1-phosphate ketol-isomerase, EC 5.3.1.23
   methylthioribose-1-phosphate <-> methylthioribulose-1-phosphate  (cytosol)
   Genes: NODE_6_155387_156421
2. S-methyl-5-thioribose-1-phosphate isomerase, EC 5.3.1.23
   5-Deoxyribose-1-phosphate <-> 5-deoxy-D-ribulose-1-phosphate-c0  (cytosol)
   Genes: NODE_6_155387_156421

5'-deoxyadenosine degradation II
1. 5-Methylthio-5-deoxy-D-ribose-1-phosphate ketol-isomerase, EC 5.3.1.23
   methylthioribose-1-phosphate <-> methylthioribulose-1-phosphate  (cytosol)
   Genes: NODE_6_155387_156421
2. S-methyl-5-thioribose-1-phosphate isomerase, EC 5.3.1.23
   5-Deoxyribose-1-phosphate <-> 5-deoxy-D-ribulose-1-phosphate-c0  (cytosol)
   Genes: NODE_6_155387_156421

ergosterol biosynthesis I
1. S-Adenosyl-L-methionine:zymosterol C-methyltransferase, EC 2.1.1.41
   S-Adenosyl-L-methionine + Zymosterol -> H+ + S-Adenosyl-homocysteine + Fecosterol  (cytosol)
   Genes: NODE_3_129351_130442
2. rxn07312, EC 2.1.1.41
   S-Adenosyl-L-methionine + Cycloartenol -> H+ + S-Adenosyl-homocysteine + 24-Methylenecycloartanol  (cytosol)
   Genes: NODE_3_129351_130442

4-amino-2-methyl-5-diphosphomethylpyrimidine biosynthesis
1. ATP:4-amino-2-methyl-5-phosphomethylpyrimidine phosphotransferase, EC 2.7.4.7
   H+ + ATP + 4-Amino-5-phosphomethyl-2-methylpyrimidine <-> ADP + 4-Amino-2-methyl-5-diphosphomethylpyrimidine  (cytosol)
   Genes: NODE_5_356980_356219

cyclohexanol degradation
1. 6-Oxohexanoate:NADP oxidoreductase, EC 1.2.1.4
   H2O + NADP + 6-Oxohexanoate <-> 2 H+ + NADPH + Adipate  (cytosol)

nylon-6 oligomer degradation
1. 6-Oxohexanoate:NADP oxidoreductase, EC 1.2.1.4
   H2O + NADP + 6-Oxohexanoate <-> 2 H+ + NADPH + Adipate  (cytosol)

acrylonitrile degradation II
1. Acrylonitrile aminohydrolase, EC 3.5.5.7
   2 H2O + Vinyl cyanide -> NH3 + Acrylate  (cytosol)
   Genes: NODE_2_552545_553534

toluene degradation to benzoyl-CoA (anaerobic)
1. Benzylsuccinate fumarate-lyase, EC 4.1.99.11
   Fumarate + Toluol -> Benzylsuccinate  (cytosol)
   Genes: NODE_1_231179_228870 or NODE_12_40575_43001 or NODE_15_14294_16885 or NODE_2_432416_434809 or NODE_3_191370_193730 or NODE_3_506624_508591 or NODE_4_233948_236458 or NODE_5_197629_195278 or NODE_5_48995_51559 or NODE_8_72972_70582

taurine degradation I
1. taurine:pyruvate aminotransferase, EC 2.6.1.77
   Pyruvate + Taurine <-> L-Alanine + Sulfoacetaldehyde  (cytosol)
   Genes: NODE_24_6195_4834

mycothiol oxidation
1. mycothiol:NAD+ oxidoreductase, EC 1.8.1.15
   NAD + 2 Mycothiol <-> H+ + NADH + Mycothione  (cytosol)
   Genes: NODE_14_3257_1914
2. mycothiol:NADP+ oxidoreductase, EC 1.8.1.15
   NADP + 2 Mycothiol <-> H+ + NADPH + Mycothione  (cytosol)
   Genes: NODE_14_3257_1914

adenosylcobinamideGDP salvage from cobinamide II
1. adenosylcobyric acid:(R)-1-aminopropan-2-yl phosphate ligase, EC 6.3.1.10
   ATP + Adenosylcobyric acid + (R)-1-Aminopropan-2-yl phosphate -> Phosphate + H+ + ADP + Adenosyl cobinamide phosphate  (cytosol)
   Genes: NODE_5_23883_22966
2. adenosylcobyric acid:(R)-1-aminopropan-2-ol ligase (ADP-forming), EC 6.3.1.10
   ATP + 1-Aminopropan-2-ol + Adenosylcobyric acid -> Phosphate + H+ + ADP + Adenosyl cobinamide  (cytosol)
   Genes: NODE_5_23883_22966

aminopropanol phosphate biosynthesis I
1. L-threonine-O-3-phosphate carboxy-lyase, EC 4.1.1.81
   H+ + L-Threonine phosphate -> CO2 + (R)-1-Aminopropan-2-yl phosphate  (cytosol)
   Genes: NODE_5_22885_21869 or NODE_7_16745_15678

pyoverdine I biosynthesis
1. L-2,4-diaminobutyrate:2-oxoglutarate 4-aminotransferase, EC 2.6.1.76
   L-Glutamate + L-Aspartate4-semialdehyde <-> 2-Oxoglutarate + L-2,4-Diaminobutyrate  (cytosol)
   Genes: NODE_24_6105_4855

rhizobactin 1021 biosynthesis
1. L-2,4-diaminobutyrate:2-oxoglutarate 4-aminotransferase, EC 2.6.1.76
   L-Glutamate + L-Aspartate4-semialdehyde <-> 2-Oxoglutarate + L-2,4-Diaminobutyrate  (cytosol)
   Genes: NODE_24_6105_4855

ectoine degradation
1. L-2,4-diaminobutyrate:2-oxoglutarate 4-aminotransferase, EC 2.6.1.76
   L-Glutamate + L-Aspartate4-semialdehyde <-> 2-Oxoglutarate + L-2,4-Diaminobutyrate  (cytosol)
   Genes: NODE_24_6105_4855

baumannoferrin biosynthesis
1. L-2,4-diaminobutyrate:2-oxoglutarate 4-aminotransferase, EC 2.6.1.76
   L-Glutamate + L-Aspartate4-semialdehyde <-> 2-Oxoglutarate + L-2,4-Diaminobutyrate  (cytosol)
   Genes: NODE_24_6105_4855

formaldehyde oxidation II (glutathione-dependent)
1. S-(hydroxymethyl)glutathione dehydrogenase, EC 1.1.1.284
   NAD + S-(Hydroxymethyl)glutathione -> H+ + NADH + S-Formylglutathione  (cytosol)
   Genes: NODE_3_200732_199608
2. S-(hydroxymethyl)glutathione:NADP+ oxidoreductase, EC 1.1.1.284
   NADP + S-(Hydroxymethyl)glutathione -> H+ + NADPH + S-Formylglutathione  (cytosol)
   Genes: NODE_3_200732_199608

protein S-nitrosylation and denitrosylation
1. S-(hydroxymethyl)glutathione dehydrogenase, EC 1.1.1.284
   NAD + S-(Hydroxymethyl)glutathione -> H+ + NADH + S-Formylglutathione  (cytosol)
   Genes: NODE_3_200732_199608
2. S-(hydroxymethyl)glutathione:NADP+ oxidoreductase, EC 1.1.1.284
   NADP + S-(Hydroxymethyl)glutathione -> H+ + NADPH + S-Formylglutathione  (cytosol)
   Genes: NODE_3_200732_199608

candicidin biosynthesis
1. Acetyl-CoA carbon-dioxide ligase, EC 2.1.3.15
   Acetyl-CoA + carboxybiotin -> Malonyl-CoA + BIOT  (cytosol)
   Genes: NODE_6_228429_229202 and NODE_6_227499_228347
2. Acetyl-CoA:carbon-dioxide ligase (ADP-forming), EC 2.1.3.15
   Acetyl-CoA + Carboxybiotin-carboxyl-carrier protein -> Malonyl-CoA + Holo-[carboxylase]  (cytosol)
   Genes: NODE_6_228429_229202 and NODE_6_227499_228347

fatty acid biosynthesis (plant mitochondria)
1. Malonyl-CoA:[acyl-carrier-protein] S-malonyltransferase, EC 2.3.1.39
   Malonyl-CoA + ACP -> CoA + Malonyl-acyl-carrierprotein-  (cytosol)
   Genes: NODE_2_308387_309877 or NODE_2_112992_112093 or NODE_6_221969_222883

mupirocin biosynthesis
1. Malonyl-CoA:[acyl-carrier-protein] S-malonyltransferase, EC 2.3.1.39
   Malonyl-CoA + ACP -> CoA + Malonyl-acyl-carrierprotein-  (cytosol)
   Genes: NODE_2_308387_309877 or NODE_2_112992_112093 or NODE_6_221969_222883

bryostatin biosynthesis
1. Malonyl-CoA:[acyl-carrier-protein] S-malonyltransferase, EC 2.3.1.39
   Malonyl-CoA + ACP -> CoA + Malonyl-acyl-carrierprotein-  (cytosol)
   Genes: NODE_2_308387_309877 or NODE_2_112992_112093 or NODE_6_221969_222883

pederin biosynthesis
1. Malonyl-CoA:[acyl-carrier-protein] S-malonyltransferase, EC 2.3.1.39
   Malonyl-CoA + ACP -> CoA + Malonyl-acyl-carrierprotein-  (cytosol)
   Genes: NODE_2_308387_309877 or NODE_2_112992_112093 or NODE_6_221969_222883

vitamin K-epoxide cycle
1. quinone reductase, EC 7.1.1.2, 1.6.5.3
   H+ + NADH + Menaquinone 7 -> NAD + mql7  (cytosol)
   Genes: (NODE_1_781727_780069 or NODE_1_783185_782064 or NODE_17_62169_60373 or NODE_27_1799_3469 or NODE_6_212990_214600) and NODE_1_786408_784909 and (NODE_17_60354_58678 or NODE_27_3488_5224 or NODE_4_368363_367248 or NODE_6_216054_217820) and NODE_17_62728_62261
2. quinone reductase, EC 7.1.1.2, 1.6.5.3
   H+ + NADH + 2-Demethylmenaquinone 8 -> NAD + 2-Demethylmenaquinol 8  (cytosol)
   Genes: (NODE_1_781727_780069 or NODE_1_783185_782064 or NODE_17_62169_60373 or NODE_27_1799_3469 or NODE_6_212990_214600) and NODE_1_786408_784909 and (NODE_17_60354_58678 or NODE_27_3488_5224 or NODE_4_368363_367248 or NODE_6_216054_217820) and NODE_17_62728_62261

MQL6-NADH-OXIDO
1. quinone reductase, EC 7.1.1.2, 1.6.5.3
   H+ + NADH + Menaquinone 7 -> NAD + mql7  (cytosol)
   Genes: (NODE_1_781727_780069 or NODE_1_783185_782064 or NODE_17_62169_60373 or NODE_27_1799_3469 or NODE_6_212990_214600) and NODE_1_786408_784909 and (NODE_17_60354_58678 or NODE_27_3488_5224 or NODE_4_368363_367248 or NODE_6_216054_217820) and NODE_17_62728_62261
2. quinone reductase, EC 7.1.1.2, 1.6.5.3
   H+ + NADH + 2-Demethylmenaquinone 8 -> NAD + 2-Demethylmenaquinol 8  (cytosol)
   Genes: (NODE_1_781727_780069 or NODE_1_783185_782064 or NODE_17_62169_60373 or NODE_27_1799_3469 or NODE_6_212990_214600) and NODE_1_786408_784909 and (NODE_17_60354_58678 or NODE_27_3488_5224 or NODE_4_368363_367248 or NODE_6_216054_217820) and NODE_17_62728_62261

L-glutamate biosynthesis V
1. L-Glutamate:ferredoxin oxidoreductase (transaminating), EC 1.4.7.1
   2 H+ + 2-Oxoglutarate + L-Glutamine + 2 Reducedferredoxin -> 2 L-Glutamate + 2 Oxidizedferredoxin  (cytosol)
   Genes: NODE_9_215346_219842

hydrogen oxidation II (aerobic, NAD)
1. Hydrogen:NAD+ oxidoreductase, EC 1.12.1.2
   NAD + H2 <-> H+ + NADH  (cytosol)
   Genes: NODE_17_62229_60394 and (NODE_27_1679_3466 or NODE_6_212990_214600)

hydrogen production II
1. Hydrogen:NAD+ oxidoreductase, EC 1.12.1.2
   NAD + H2 <-> H+ + NADH  (cytosol)
   Genes: NODE_17_62229_60394 and (NODE_27_1679_3466 or NODE_6_212990_214600)

PYR-ACCOA-FROX
1. pyruvate ferredoxin oxidoreductase, EC 1.2.7.1
   H+ + CO2 + Acetyl-CoA + 2 Reducedferredoxin <-> Pyruvate + CoA + 2 Oxidizedferredoxin  (cytosol)
   Genes: NODE_8_185565_182047

arachidonate biosynthesis I (6-desaturase, lower eukaryotes)
1. Acyl-CoA:1-acyl-sn-glycero-3-phosphocholine O-acyltransferase, EC 2.3.1.23
   Acyl-CoA + 2-Lysolecithin -> H+ + CoA + Lecithin  (cytosol)
   Genes: NODE_1_168681_167680
2. Acyl-CoA:1-alkyl-sn-glycero-3-phosphocholine O-acyltransferase, EC 2.3.1.23
   Acyl-CoA + 1-Alkyl-sn-glycero-3-phosphocholine -> H+ + CoA + 1-Radyl-2-acyl-sn-glycero-3-phosphocholine  (cytosol)
   Genes: NODE_1_168681_167680

dimorphecolate biosynthesis
1. Acyl-CoA:1-acyl-sn-glycero-3-phosphocholine O-acyltransferase, EC 2.3.1.23
   Acyl-CoA + 2-Lysolecithin -> H+ + CoA + Lecithin  (cytosol)
   Genes: NODE_1_168681_167680
2. Acyl-CoA:1-alkyl-sn-glycero-3-phosphocholine O-acyltransferase, EC 2.3.1.23
   Acyl-CoA + 1-Alkyl-sn-glycero-3-phosphocholine -> H+ + CoA + 1-Radyl-2-acyl-sn-glycero-3-phosphocholine  (cytosol)
   Genes: NODE_1_168681_167680

linoleate biosynthesis I (plants)
1. Acyl-CoA:1-acyl-sn-glycero-3-phosphocholine O-acyltransferase, EC 2.3.1.23
   Acyl-CoA + 2-Lysolecithin -> H+ + CoA + Lecithin  (cytosol)
   Genes: NODE_1_168681_167680
2. Acyl-CoA:1-alkyl-sn-glycero-3-phosphocholine O-acyltransferase, EC 2.3.1.23
   Acyl-CoA + 1-Alkyl-sn-glycero-3-phosphocholine -> H+ + CoA + 1-Radyl-2-acyl-sn-glycero-3-phosphocholine  (cytosol)
   Genes: NODE_1_168681_167680

hydroxylated fatty acid biosynthesis (plants)
1. Acyl-CoA:1-acyl-sn-glycero-3-phosphocholine O-acyltransferase, EC 2.3.1.23
   Acyl-CoA + 2-Lysolecithin -> H+ + CoA + Lecithin  (cytosol)
   Genes: NODE_1_168681_167680
2. Acyl-CoA:1-alkyl-sn-glycero-3-phosphocholine O-acyltransferase, EC 2.3.1.23
   Acyl-CoA + 1-Alkyl-sn-glycero-3-phosphocholine -> H+ + CoA + 1-Radyl-2-acyl-sn-glycero-3-phosphocholine  (cytosol)
   Genes: NODE_1_168681_167680

phosphatidylcholine acyl editing
1. Acyl-CoA:1-acyl-sn-glycero-3-phosphocholine O-acyltransferase, EC 2.3.1.23
   Acyl-CoA + 2-Lysolecithin -> H+ + CoA + Lecithin  (cytosol)
   Genes: NODE_1_168681_167680
2. Acyl-CoA:1-alkyl-sn-glycero-3-phosphocholine O-acyltransferase, EC 2.3.1.23
   Acyl-CoA + 1-Alkyl-sn-glycero-3-phosphocholine -> H+ + CoA + 1-Radyl-2-acyl-sn-glycero-3-phosphocholine  (cytosol)
   Genes: NODE_1_168681_167680

icosapentaenoate biosynthesis I (lower eukaryotes)
1. Acyl-CoA:1-acyl-sn-glycero-3-phosphocholine O-acyltransferase, EC 2.3.1.23
   Acyl-CoA + 2-Lysolecithin -> H+ + CoA + Lecithin  (cytosol)
   Genes: NODE_1_168681_167680
2. Acyl-CoA:1-alkyl-sn-glycero-3-phosphocholine O-acyltransferase, EC 2.3.1.23
   Acyl-CoA + 1-Alkyl-sn-glycero-3-phosphocholine -> H+ + CoA + 1-Radyl-2-acyl-sn-glycero-3-phosphocholine  (cytosol)
   Genes: NODE_1_168681_167680

docosahexaenoate biosynthesis I (lower eukaryotes)
1. Acyl-CoA:1-acyl-sn-glycero-3-phosphocholine O-acyltransferase, EC 2.3.1.23
   Acyl-CoA + 2-Lysolecithin -> H+ + CoA + Lecithin  (cytosol)
   Genes: NODE_1_168681_167680
2. Acyl-CoA:1-alkyl-sn-glycero-3-phosphocholine O-acyltransferase, EC 2.3.1.23
   Acyl-CoA + 1-Alkyl-sn-glycero-3-phosphocholine -> H+ + CoA + 1-Radyl-2-acyl-sn-glycero-3-phosphocholine  (cytosol)
   Genes: NODE_1_168681_167680

phospholipid remodeling (phosphatidylethanolamine, yeast)
1. Acyl-CoA:1-acyl-sn-glycero-3-phosphocholine O-acyltransferase, EC 2.3.1.23
   Acyl-CoA + 2-Lysolecithin -> H+ + CoA + Lecithin  (cytosol)
   Genes: NODE_1_168681_167680
2. Acyl-CoA:1-alkyl-sn-glycero-3-phosphocholine O-acyltransferase, EC 2.3.1.23
   Acyl-CoA + 1-Alkyl-sn-glycero-3-phosphocholine -> H+ + CoA + 1-Radyl-2-acyl-sn-glycero-3-phosphocholine  (cytosol)
   Genes: NODE_1_168681_167680

phosphatidylcholine biosynthesis VII
1. Acyl-CoA:1-acyl-sn-glycero-3-phosphocholine O-acyltransferase, EC 2.3.1.23
   Acyl-CoA + 2-Lysolecithin -> H+ + CoA + Lecithin  (cytosol)
   Genes: NODE_1_168681_167680
2. Acyl-CoA:1-alkyl-sn-glycero-3-phosphocholine O-acyltransferase, EC 2.3.1.23
   Acyl-CoA + 1-Alkyl-sn-glycero-3-phosphocholine -> H+ + CoA + 1-Radyl-2-acyl-sn-glycero-3-phosphocholine  (cytosol)
   Genes: NODE_1_168681_167680

ricinoleate biosynthesis
1. Acyl-CoA:1-acyl-sn-glycero-3-phosphocholine O-acyltransferase, EC 2.3.1.23
   Acyl-CoA + 2-Lysolecithin -> H+ + CoA + Lecithin  (cytosol)
   Genes: NODE_1_168681_167680
2. Acyl-CoA:1-alkyl-sn-glycero-3-phosphocholine O-acyltransferase, EC 2.3.1.23
   Acyl-CoA + 1-Alkyl-sn-glycero-3-phosphocholine -> H+ + CoA + 1-Radyl-2-acyl-sn-glycero-3-phosphocholine  (cytosol)
   Genes: NODE_1_168681_167680

monoacylglycerol metabolism (yeast)
1. Acyl-CoA:2-acylglycerol O-acyltransferase, EC 2.3.1.22
   Acyl-CoA + 2-Glyceride -> H+ + CoA + 1,2-Diacyl-sn-glycerol  (cytosol)
   Genes: NODE_12_50604_51227
2. Acyl-CoA:2-acylglycerol O-acyltransferase, EC 2.3.1.22
   Acyl-CoA + Glyceride -> H+ + CoA + 1,2-Diacyl-sn-glycerol  (cytosol)
   Genes: NODE_12_50604_51227

FD-NADH-OXIDO
1. Rubredoxin:NAD+ oxidoreductase, EC 1.18.1.3
   H+ + NAD + 2 Reduced rubredoxin <-> NADH + 2 Oxidized rubredoxin  (cytosol)
2. Ferredoxin:NAD oxidoreductase, EC 1.18.1.3
   H+ + NAD + 2 Reducedferredoxin -> NADH + 2 Oxidizedferredoxin  (cytosol)
   Genes: NODE_1_414428_411906

NADH to cytochrome bo oxidase electron transfer II
1. NADH:ubiquinone oxidoreductase, EC 7.1.1.2, 1.6.5.3
   H+ + NADH + Q -> NAD + QH2  (cytosol)
   Genes: (NODE_1_781727_780069 or NODE_1_783185_782064 or NODE_17_62169_60373 or NODE_27_1799_3469 or NODE_6_212990_214600) and NODE_1_786408_784909 and (NODE_17_60354_58678 or NODE_27_3488_5224 or NODE_4_368363_367248 or NODE_6_216054_217820) and NODE_17_62728_62261

NADH to cytochrome bd oxidase electron transfer II
1. NADH:ubiquinone oxidoreductase, EC 7.1.1.2, 1.6.5.3
   H+ + NADH + Q -> NAD + QH2  (cytosol)
   Genes: (NODE_1_781727_780069 or NODE_1_783185_782064 or NODE_17_62169_60373 or NODE_27_1799_3469 or NODE_6_212990_214600) and NODE_1_786408_784909 and (NODE_17_60354_58678 or NODE_27_3488_5224 or NODE_4_368363_367248 or NODE_6_216054_217820) and NODE_17_62728_62261

nitrate reduction VIIIb (dissimilatory)
1. NADH:ubiquinone oxidoreductase, EC 7.1.1.2, 1.6.5.3
   H+ + NADH + Q -> NAD + QH2  (cytosol)
   Genes: (NODE_1_781727_780069 or NODE_1_783185_782064 or NODE_17_62169_60373 or NODE_27_1799_3469 or NODE_6_212990_214600) and NODE_1_786408_784909 and (NODE_17_60354_58678 or NODE_27_3488_5224 or NODE_4_368363_367248 or NODE_6_216054_217820) and NODE_17_62728_62261

menaquinol-4 biosynthesis II
1. NADH:ubiquinone oxidoreductase, EC 7.1.1.2, 1.6.5.3
   H+ + NADH + Q -> NAD + QH2  (cytosol)
   Genes: (NODE_1_781727_780069 or NODE_1_783185_782064 or NODE_17_62169_60373 or NODE_27_1799_3469 or NODE_6_212990_214600) and NODE_1_786408_784909 and (NODE_17_60354_58678 or NODE_27_3488_5224 or NODE_4_368363_367248 or NODE_6_216054_217820) and NODE_17_62728_62261

galactolipid biosynthesis I
1. UDPgalactose:1,2-diacylglycerol 3-beta-D-galactosyltransferase, EC 2.4.1.46
   UDP-galactose + 1,2-Diacyl-sn-glycerol <-> UDP + MGDG  (cytosol)
   Genes: NODE_3_7712_6600

starch degradation IV
1. Cyclomaltodextrin dextrin-hydrolase (decyclizing), EC 3.2.1.54, 3.2.1.12, 3.2.1.13
   H2O + Cyclomaltodextrin <-> Maltodextrin  (cytosol)
   Genes: NODE_2_17514_15658

diphthamide biosynthesis I (archaea)
1. Diphthine:ammonia ligase (ADP-forming), EC 6.3.1.14, 6.3.2.22
   NH3 + ATP + Diphthine -> Phosphate + H+ + ADP + Diphthamide  (cytosol)
   Genes: NODE_8_148408_149064

diphthamide biosynthesis II (eukaryotes)
1. Diphthine:ammonia ligase (ADP-forming), EC 6.3.1.14, 6.3.2.22
   NH3 + ATP + Diphthine -> Phosphate + H+ + ADP + Diphthamide  (cytosol)
   Genes: NODE_8_148408_149064

queuosine biosynthesis
1. tRNA-guanine:queuine tRNA-ribosyltransferase, EC 2.4.2.29
   Base Q + tRNA guanine <-> H+ + Guanine + tRNA queuine  (cytosol)
   Genes: NODE_4_180153_181259

queuosine biosynthesis III (queuosine salvage)
1. tRNA-guanine:queuine tRNA-ribosyltransferase, EC 2.4.2.29
   Base Q + tRNA guanine <-> H+ + Guanine + tRNA queuine  (cytosol)
   Genes: NODE_4_180153_181259

mRNA capping I
1. GTP:mRNA guanylyltransferase, EC 2.7.7.50
   GTP + (5')ppPur-mRNA <-> PPi + H+ + G(5')pppR-RNA  (cytosol)
   Genes: NODE_12_1620_3707 or NODE_12_4457_6142 or NODE_3_152742_154289 or NODE_6_188055_190310
2. S-Adenosyl-L-methionine:mRNA (guanine-N7-)-methyltransferase, EC 2.1.1.56
   S-Adenosyl-L-methionine + G(5')pppR-RNA <-> S-Adenosyl-homocysteine + m7G(5')pppR-RNA  (cytosol)
   Genes: NODE_12_1620_3707 or NODE_12_4457_6142 or NODE_3_152742_154289 or NODE_6_188055_190310

L-cysteine biosynthesis II (tRNA-dependent)
1. Aminoacyl-tRNA aminoacylhydrolase, EC 3.1.1.29
   H2O + N-Substituted aminoacyl-tRNA <-> H+ + tRNA + N-Substituted amino acid  (cytosol)
   Genes: NODE_13_26297_26854

cholesterol biosynthesis (plants, early side-chain reductase)
1. rxn06655, EC 1.1.1.170
   3 H+ + 3 O2 + 3 NADPH + Methostenol -> 4 H2O + CO2 + 3 NADP + Lathosterol  (cytosol)
   Genes: NODE_7_273488_277390

sterol biosynthesis (methylotrophs)
1. rxn06655, EC 1.1.1.170
   3 H+ + 3 O2 + 3 NADPH + Methostenol -> 4 H2O + CO2 + 3 NADP + Lathosterol  (cytosol)
   Genes: NODE_7_273488_277390

cholesterol biosynthesis (algae, late side-chain reductase)
1. rxn06655, EC 1.1.1.170
   3 H+ + 3 O2 + 3 NADPH + Methostenol -> 4 H2O + CO2 + 3 NADP + Lathosterol  (cytosol)
   Genes: NODE_7_273488_277390

diacylglycerol and triacylglycerol biosynthesis
1. Phospholipid:1,2-diacyl-sn-glycerol O-acyltransferase, EC 2.3.1.158
   1,2-Diacyl-sn-glycerol + Phospholipid <-> Triglyceride + Lysophospholipid  (cytosol)
   Genes: NODE_1_614620_613439 or NODE_17_10921_9518 or NODE_8_244263_242854

atrazine degradation III
1. Atrazine chlorohydrolase, EC 3.8.1.8
   H2O + Atrazine <-> H+ + Hydroxyatrazine + Cl-  (cytosol)
   Genes: NODE_6_298369_299697

hydrogen production VI
1. carbon monoxide dehydrogenase/acetyl-CoA synthase (CODH/ACS), EC 1.2.7.4
   H+ + Acetyl-CoA + H4MPT -> CoA + CO + 5-Methyl-H4MPT  (cytosol) Closed in the default model.
2. carbon-monoxide,water:ferredoxin oxidoreductase, EC 1.2.7.4
   H2O + 2 Oxidizedferredoxin + CO <-> 3 H+ + CO2 + 2 Reducedferredoxin  (cytosol)

reductive acetyl coenzyme A pathway II (autotrophic methanogens)
1. carbon monoxide dehydrogenase/acetyl-CoA synthase (CODH/ACS), EC 1.2.7.4
   H+ + Acetyl-CoA + H4MPT -> CoA + CO + 5-Methyl-H4MPT  (cytosol) Closed in the default model.
2. carbon-monoxide,water:ferredoxin oxidoreductase, EC 1.2.7.4
   H2O + 2 Oxidizedferredoxin + CO <-> 3 H+ + CO2 + 2 Reducedferredoxin  (cytosol)

lovastatin biosynthesis
1. acyl-CoA:malonyl-CoA C-acyltransferase (decarboxylating, oxoacyl- and enoyl-reducing, thioester-hydrolysing), EC 2.3.1.161
   18 H+ + 11 NADPH + S-Adenosyl-L-methionine + Acetyl-CoA + 8 Malonyl-CoA -> 6 H2O + 8 CO2 + 11 NADP + 9 CoA + S-Adenosyl-homocysteine + Dihydromonacolin L  (cytosol)
   Genes: NODE_7_270383_276466 or NODE_7_270377_276526

polymyxin resistance
1. rxn07474, EC 2.6.1.92, 2.6.1.87
   L-Glutamate + UDP-L-Ara4O <-> 2-Oxoglutarate + UDP-L-Ara4N  (cytosol)
   Genes: NODE_13_45040_46236
2. UDP-4-deoxy-4-formamido-L-arabinose:undecaprenyl-phosphate 4-deoxy-4-formamido-L-arabinosyltransferase, EC 2.4.2.53, 2.7.8.30
   H+ + Undecaprenylphosphate + UDP-L-Ara4FN <-> UDP + Undecaprenyl phosphate alpha-L-Ara4FN  (cytosol)
   Genes: NODE_1_718224_719111

L-ascorbate biosynthesis I (L-galactose pathway)
1. L-galactose:NAD+ 1-oxidoreductase, EC 1.1.1.316
   NAD + L-Galactose <-> H+ + NADH + L-Galactono-1,4-lactone  (cytosol)
   Genes: NODE_1_304681_303764 or NODE_3_311608_312546

glycogen biosynthesis II (from UDP-D-Glucose)
1. 1,4-alpha-glucan branching enzyme (glycogen -> bglycogen), EC 2.4.1.18
   branching glycogen -> Glycogen  (cytosol)
   Genes: NODE_2_487696_489468
2. 1,4-alpha-glucan branching enzyme, EC 2.4.1.18
   Amylose <-> Glycogen  (cytosol)
   Genes: NODE_2_487696_489468

2-O-alpha-mannosyl-D-glycerate degradation
1. ATP:(R)-glycerate 2-phosphotransferase, EC 2.7.1.31
   ATP + Glycerate -> H+ + ADP + 2-Phospho-D-glycerate  (cytosol)
   Genes: NODE_5_244760_245884

glycolate and glyoxylate degradation II
1. Glycolate oxidase, EC 1.1.99.14
   Glycolate + Ubiquinone-8 -> Glyoxalate + Ubiquinol-8  (cytosol)
2. Glycolate:(FAD) 2-oxidoreductase, EC 1.1.99.14
   H+ + FAD + Glycolate -> Glyoxalate + FADH2  (cytosol)

glycolate and glyoxylate degradation III
1. Glycolate oxidase, EC 1.1.99.14
   Glycolate + Ubiquinone-8 -> Glyoxalate + Ubiquinol-8  (cytosol)
2. Glycolate:(FAD) 2-oxidoreductase, EC 1.1.99.14
   H+ + FAD + Glycolate -> Glyoxalate + FADH2  (cytosol)

pyruvate to cytochrome bo oxidase electron transfer
1. pyruvic (cytochrome b1) dehydrogenase, EC 1.2.5.1, 1.2.2.2
   H2O + Pyruvate + Ubiquinone-8 -> CO2 + Acetate + Ubiquinol-8  (cytosol)
   Genes: NODE_20_14801_16507 or NODE_3_52755_54458 or NODE_4_185272_186930

pyruvate to cytochrome bd oxidase electron transfer
1. pyruvic (cytochrome b1) dehydrogenase, EC 1.2.5.1, 1.2.2.2
   H2O + Pyruvate + Ubiquinone-8 -> CO2 + Acetate + Ubiquinol-8  (cytosol)
   Genes: NODE_20_14801_16507 or NODE_3_52755_54458 or NODE_4_185272_186930

L-malate degradation I
1. malolactic enzyme, EC 4.1.1.101
   H+ + L-Malate -> CO2 + L-Lactate  (cytosol)
   Genes: NODE_4_31814_30714 or NODE_6_186268_187368

2-carboxy-1,4-naphthoquinol biosynthesis
1. 2-succinyl-5-enolpyruvyl-6-hydroxy-3-cyclohexene-1-carboxylate synthase, EC 2.2.1.9
   H+ + 2-Oxoglutarate + Isochorismate -> CO2 + 2-Succinyl-5-enolpyruvyl-6-hydroxy-3-cyclohexene-1-carboxylate  (cytosol)
   Genes: NODE_6_37825_36476

proline to cytochrome bo oxidase electron transfer
1. proline oxidase, EC 1.5.1.2
   L-Proline + Ubiquinone-8 -> H+ + 1-Pyrroline-5-carboxylate + Ubiquinol-8  (cytosol)
   Genes: NODE_1_227854_227066

(5R)-carbapenem carboxylate biosynthesis
1. proline oxidase, EC 1.5.1.2
   L-Proline + Ubiquinone-8 -> H+ + 1-Pyrroline-5-carboxylate + Ubiquinol-8  (cytosol)
   Genes: NODE_1_227854_227066

L-homomethionine biosynthesis
1. L-methionine:2-oxo-acid aminotransferase, EC 2.6.1.88
   L-Methionine + 2-Oxo acid <-> H+ + 4-methylthio 2-oxobutyrate + L-Amino acid  (cytosol)
   Genes: NODE_4_126743_127900

dimethylsulfoniopropanoate biosynthesis III (algae and phytoplankton)
1. L-methionine:2-oxo-acid aminotransferase, EC 2.6.1.88
   L-Methionine + 2-Oxo acid <-> H+ + 4-methylthio 2-oxobutyrate + L-Amino acid  (cytosol)
   Genes: NODE_4_126743_127900

ethylene biosynthesis III (microbes)
1. L-methionine:2-oxo-acid aminotransferase, EC 2.6.1.88
   L-Methionine + 2-Oxo acid <-> H+ + 4-methylthio 2-oxobutyrate + L-Amino acid  (cytosol)
   Genes: NODE_4_126743_127900

conversion of succinate to propanoate
1. methylmalonyl-CoA carboxy-lyase, EC 7.2.4.3, 4.1.1.41
   H+ + L-methylmalonyl-CoA -> CO2 + Propionyl-CoA  (cytosol)
   Genes: (NODE_4_366025_364598 and NODE_4_363373_362258) or NODE_6_223639_224868

hydrogen production I
1. electron bifurcating hydrogenase (NAD, ferredoxin), EC 1.12.1.4
   3 H+ + NADH + 2 Reducedferredoxin -> NAD + 2 Oxidizedferredoxin + 2 H2  (cytosol)
   Genes: (NODE_17_60342_58675 or NODE_27_3497_5218 or NODE_6_216054_217820) and (NODE_17_62169_60373 or NODE_27_1679_3466 or NODE_6_212969_214636)

coumestrol biosynthesis
1. daidzein reductase, EC 1.3.1.-
   H+ + NADPH + Daidzein -> NADP + (R)-4',7-dihydroxyisoflavanone-c0  (cytosol)
   Genes: NODE_1_67062_65086 or NODE_6_176624_178660
2. dihydrodaizein racemase
   (R)-4',7-dihydroxyisoflavanone-c0 <-> (S)-4',7-dihydroxyisoflavanone  (cytosol)
   Genes: NODE_1_67062_65086 or NODE_6_176624_178660

daidzin and daidzein degradation
1. daidzein reductase, EC 1.3.1.-
   H+ + NADPH + Daidzein -> NADP + (R)-4',7-dihydroxyisoflavanone-c0  (cytosol)
   Genes: NODE_1_67062_65086 or NODE_6_176624_178660
2. dihydrodaizein racemase
   (R)-4',7-dihydroxyisoflavanone-c0 <-> (S)-4',7-dihydroxyisoflavanone  (cytosol)
   Genes: NODE_1_67062_65086 or NODE_6_176624_178660

iso-bile acids biosynthesis II
1. lithocholate dehydrogenase, EC 1.1.1.-
   NADP + Lithocholate <-> H+ + NADPH + 3-Oxo-5beta-cholanate  (cytosol)
   Genes: NODE_6_4286_5053
2. 3alpha-hydroxycholanate dehydrogenase (NADP+) utilizing DCA
   NADP + Deoxycholate <-> H+ + NADPH + (5beta,12alpha)-12-hydroxy-3-oxocholan-24-oate  (cytosol)
   Genes: NODE_6_4286_5053

acetate formation from acetyl-CoA (succinate)
1. RXN-8807, EC 2.8.3.18
   Acetyl-CoA + Succinate <-> Acetate + Succinyl-CoA  (cytosol)
   Genes: NODE_1_69964_68675

[2Fe-2S] iron-sulfur cluster biosynthesis
1. RXN-9787, EC 2.8.1.7
   L-Cysteine + a [ThiI sulfur-carrier protein]-L-cysteine -> L-Alanine + a ThiI persulfide  (cytosol)
   Genes: NODE_7_70688_71851 or NODE_9_176094_177239
2. RXN-9788, EC 2.8.1.7
   2 Reducedferredoxin + a ThiI persulfide + Adenylated-ThiS-Proteins -> AMP + 2 Oxidizedferredoxin + a [ThiI sulfur-carrier protein]-L-cysteine + C-terminal Gly-NH-CH(2)-C(O)SH residue  (cytosol)
   Genes: NODE_7_70688_71851 or NODE_9_176094_177239

bis(guanylyl molybdopterin) cofactor sulfurylation
1. RXN-9787, EC 2.8.1.7
   L-Cysteine + a [ThiI sulfur-carrier protein]-L-cysteine -> L-Alanine + a ThiI persulfide  (cytosol)
   Genes: NODE_7_70688_71851 or NODE_9_176094_177239
2. RXN-9788, EC 2.8.1.7
   2 Reducedferredoxin + a ThiI persulfide + Adenylated-ThiS-Proteins -> AMP + 2 Oxidizedferredoxin + a [ThiI sulfur-carrier protein]-L-cysteine + C-terminal Gly-NH-CH(2)-C(O)SH residue  (cytosol)
   Genes: NODE_7_70688_71851 or NODE_9_176094_177239

cytidylyl molybdenum cofactor sulfurylation
1. RXN-9787, EC 2.8.1.7
   L-Cysteine + a [ThiI sulfur-carrier protein]-L-cysteine -> L-Alanine + a ThiI persulfide  (cytosol)
   Genes: NODE_7_70688_71851 or NODE_9_176094_177239
2. RXN-9788, EC 2.8.1.7
   2 Reducedferredoxin + a ThiI persulfide + Adenylated-ThiS-Proteins -> AMP + 2 Oxidizedferredoxin + a [ThiI sulfur-carrier protein]-L-cysteine + C-terminal Gly-NH-CH(2)-C(O)SH residue  (cytosol)
   Genes: NODE_7_70688_71851 or NODE_9_176094_177239

D-myo-inositol (1,4,5)-trisphosphate degradation
1. myo-Inositol Synthesis, EC 5.5.1.4
   H2O + D-glucose-6-phosphate -> Phosphate + L-Inositol  (cytosol)
   Genes: NODE_23_285_1352 or NODE_8_2530_3597

sulfoquinovose degradation I
1. sulfoquinovosidase, EC 3.2.1.199
   H2O + 1-(6-sulfo-alpha-D-quinovosyl)glycerol -> Glycerol + 6-deoxy-6-sulfo-D-glucopyranose  (cytosol)
   Genes: NODE_5_321786_319879

NADP-RED-FD-NADH
1. Coupled NADP reduction via ferredoxin and NADH (Nfn), EC 1.6.1.4
   H+ + NADH + 2 NADP + 2 Reducedferredoxin -> NAD + 2 NADPH + 2 Oxidizedferredoxin  (cytosol)
   Genes: NODE_4_211099_211962

NA-TRANSLOCATING-RNF
1. Na(+)-translocating ferredoxin:NAD(+) oxidoreductase complex
   H+ [cytosol] + NAD [cytosol] + 2 Na+ [cytosol] + 2 Reducedferredoxin [cytosol] -> NADH [cytosol] + 2 Na+ [extracellular space] + 2 Oxidizedferredoxin [cytosol]
   Genes: (NODE_12_51716_52981 or NODE_7_3923_2622) and NODE_4_349047_348481 and NODE_4_348414_347677 and NODE_4_352676_351360 and NODE_4_351324_350440 and NODE_4_349797_349228 and NODE_4_350407_349796

(1,4)-beta-D-xylan degradation
1. Extracellular xylooligosaccharide degradation, EC 3.2.1.37
   9 H2O + Xylan-b-1-4-e0 -> 10 Xylose  (extracellular space)
   Genes: NODE_12_32640_33839 or NODE_24_18867_17287 or NODE_7_138775_140352

trehalose biosynthesis V
1. debranching enzyme, glycogen α-1,6-glucanohydrolase, EC 3.2.1.68
   H2O + Glycogen -> Maltose + Amylotriose  (extracellular space)
   Genes: NODE_4_7542_5854